One subsystem of Path2Models BMID000000140947, a genome-scale metabolic model of Francisella tularensis subsp. mediasiatica (strain FSC147): 22 reactions and 25 genes.
The model assigns no subsystems; reactions are grouped by the KEGG pathway of their KEGG reaction, so a group may be only a fragment of its pathway. Arrows are two-way because the pipeline did not curate directions.

1. 10-Formyltetrahydrofolate:L-methionyl-tRNA N-formyltransferase, EC 2.1.2.9
   (6S)-5,6,7,8-tetrahydrofolate + N-formylmethionyl-tRNA(fMet) <-> 10-formyltetrahydrofolate(2-) + Met-tRNA(Met)  (intracellular)
   Genes: FTM_0883

2. L-Cysteine:tRNA(Cys) ligase (AMP-forming), EC 6.1.1.16
   H(+) + ATP + L-cysteine zwitterion + tRNA(Cys) <-> diphosphate(3-) + AMP + L-cysteinyl-tRNA(Cys)  (intracellular)
   Genes: FTM_0266

3. L-glutamate:tRNA(Glu) ligase (AMP-forming), EC 6.1.1.17, 6.1.1.24
   ATP + L-glutamate + tRNA(Glu) <-> diphosphate(3-) + AMP + L-glutamyl-tRNA(Glu)  (intracellular)
   Genes: FTM_1545

4. Glu-tRNA(Gln):L-glutamine amido-ligase(ADP-forming), EC 6.3.5.7
   H2O + ATP + L-glutamine zwitterion + L-glutamyl-tRNA(Glu) <-> 2 H(+) + ADP + L-glutamate + Gln-tRNA(Gln) + phosphate  (intracellular)
   Genes: FTM_0083 or FTM_0084 or FTM_0085

5. L-Glutamine:tRNA(Gln) ligase (AMP-forming), EC 6.1.1.18
   H(+) + diphosphate(3-) + AMP + Gln-tRNA(Gln) <-> ATP + L-glutamine zwitterion + tRNA(Gln)  (intracellular)
   Genes: FTM_1455

6. Asp-tRNA(Asn):L-glutamine amido-ligase (ADP-forming), EC 6.3.5.6
   H2O + ATP + L-glutamine zwitterion + L-aspartyl-tRNA(Asn) <-> 2 H(+) + ADP + L-glutamate + Asn-tRNA(Asn) + phosphate  (intracellular)
   Genes: FTM_0083 or FTM_0084 or FTM_0085

7. L-Isoleucine:tRNA(Ile) ligase (AMP-forming), EC 6.1.1.5
   H(+) + diphosphate(3-) + AMP + L-isoleucyl-tRNA(Ile) <-> L-isoleucine zwitterion + ATP + tRNA(Ile)  (intracellular)
   Genes: FTM_0503

8. L-Histidine:tRNA(His) ligase (AMP-forming), EC 6.1.1.21
   H(+) + diphosphate(3-) + AMP + L-histidyl-tRNA(His) <-> L-histidine zwitterion + ATP + tRNA(His)  (intracellular)
   Genes: FTM_0116

9. L-Phenylalanine:tRNA(Ala) ligase (AMP-forming), EC 6.1.1.20
   H(+) + diphosphate(3-) + AMP + L-phenylalanyl-tRNA(Phe) <-> ATP + tRNA(Phe) + L-phenylalanine  (intracellular)
   Genes: FTM_0946 or FTM_0947

10. L-Arginine:tRNA(Arg) ligase (AMP-forming), EC 6.1.1.19
   2 H(+) + diphosphate(3-) + AMP + Arg-tRNA(Arg) <-> ATP + L-argininium(1+) + tRNA(Arg)  (intracellular)
   Genes: FTM_1437

11. glycine:tRNA(Gly) ligase (AMP-forming), EC 6.1.1.14
   H(+) + diphosphate(3-) + AMP + glycyl-tRNA(Gly) <-> glycine + ATP + tRNA(Gly)  (intracellular)
   Genes: FTM_0575 or FTM_0779

12. L-Aspartate:tRNA(Asp) ligase (AMP-forming), EC 6.1.1.12, 6.1.1.23
   ATP + L-aspartate(1-) + tRNA(Asp) <-> diphosphate(3-) + AMP + L-aspartyl-tRNA(Asn)  (intracellular)
   Genes: FTM_1717

13. L-Serine:tRNA(Ser) ligase (AMP-forming), EC 6.1.1.11
   H(+) + diphosphate(3-) + AMP + L-seryl-tRNA(Ser) <-> ATP + L-serine + tRNA(Ser)  (intracellular)
   Genes: FTM_1344

14. L-serine:tRNASec ligase (AMP-forming), EC 6.1.1.11
   H(+) + ATP + L-serine + tRNA(Sec) <-> diphosphate(3-) + AMP + L-seryl-tRNA(Sec)  (intracellular)
   Genes: FTM_1344

15. L-Valine:tRNAVal ligase (AMP-forming), EC 6.1.1.9
   H(+) + diphosphate(3-) + AMP + L-valyl-tRNA(Val) <-> L-valine zwitterion + ATP + tRNA(Val)  (intracellular)
   Genes: FTM_1552

16. L-Alanine:tRNA(Ala) ligase (AMP-forming), EC 6.1.1.7
   H(+) + diphosphate(3-) + AMP + Ala-tRNA(Ala) <-> ATP + L-alanine zwitterion + tRNA(Ala)  (intracellular)
   Genes: FTM_1240

17. L-Lysine:tRNALys ligase (AMP-forming), EC 6.1.1.6
   H(+) + ATP + L-lysinium(1+) + MNXM95609 <-> diphosphate(3-) + AMP + L-lysyl-tRNA(Lys)  (intracellular)
   Genes: FTM_1427 or FTM_1649

18. L-Leucine:tRNA(Leu) ligase (AMP-forming), EC 6.1.1.4
   H(+) + diphosphate(3-) + AMP + Leu-tRNA(Leu) <-> L-leucine zwitterion + ATP + tRNA(Leu)  (intracellular)
   Genes: FTM_0959

19. L-Threonine:tRNA(Thr) ligase (AMP-forming), EC 6.1.1.3
   H(+) + diphosphate(3-) + AMP + L-threonyl-tRNA(Thr) <-> L-threonine zwitterion + ATP + tRNA(Thr)  (intracellular)
   Genes: FTM_1018

20. L-Tryptophan -tRNA(Trp) ligase (AMP-forming), EC 6.1.1.2
   H(+) + diphosphate(3-) + AMP + L-tryptophyl-tRNA(Trp) <-> ATP + tRNA(Trp) + L-tryptophan zwitterion  (intracellular)
   Genes: FTM_0408

21. L-Tyrosine:tRNA(Tyr) ligase (AMP-forming), EC 6.1.1.1
   H(+) + diphosphate(3-) + AMP + L-tyrosyl-tRNA(Tyr) <-> ATP + L-tyrosine zwitterion + tRNA(Tyr)  (intracellular)
   Genes: FTM_1167

22. L-proline:tRNA(Pro) ligase (AMP-forming), EC 6.1.1.15
   H(+) + diphosphate(3-) + AMP + L-prolyl-tRNA(Pro) <-> L-proline + ATP + tRNA(Pro)  (intracellular)
   Genes: FTM_0608

Genes: FTM_0883, FTM_1545, FTM_0503, FTM_0116, FTM_0946, FTM_0947, FTM_1437, FTM_1455, FTM_0266, FTM_0575, FTM_0779, FTM_1717, FTM_1344, FTM_1552, FTM_1240, FTM_1427, FTM_1649, FTM_0959, FTM_1018, FTM_0408, FTM_1167, FTM_0608, FTM_0083, FTM_0084, FTM_0085

Subsystem: Aminoacyl-tRNA biosynthesis